AGORA2 Collinsella sp MS5: Fructose and mannose metabolism
Organism: Collinsella sp MS5
5 reactions and 8 genes.

1. D-Fructose 1-Phosphate D-Glyceraldehyde-3-Phosphate-Lyase (FBA2), EC 4.1.2.13
   D-Fructose 1-phosphate <=> Dihydroxyacetone phosphate + D-Glyceraldehyde  (cytosol)
   Genes: BN1071_RS06915 or BN1071_RS01430 or BN1071_RS03775 or BN1071_RS00700

2. Rhamnulose-1-phosphate aldolase (RMPA), EC 4.1.2.19
   L-Rhamnulose 1-phosphate <=> Dihydroxyacetone phosphate + (S)-lactaldehyde  (cytosol)
   Genes: BN1071_RS07695

3. mannitol-1-phosphate 5-dehydrogenase (M1PD), EC 1.1.1.17
   D-Mannitol 1-phosphate + NAD+ <=> D-Fructose 6-phosphate + H+ + NADH  (cytosol)
   Genes: BN1071_RS00680

4. D-Fructose-6-phosphate D-erythrose-4-phosphate-lyase (F6PE4PL), EC 4.1.2.22
   D-Fructose 6-phosphate + phosphate => Acetyl phosphate + D-Erythrose 4-phosphate + H2O  (cytosol)
   Genes: BN1071_RS01865

5. Phosphomannomutase (PMANM), EC 5.4.2.8
   D-Mannose 1-phosphate <=> D-Mannose 6-phosphate  (cytosol)
   Genes: BN1071_RS01150

Genes: BN1071_RS01865, BN1071_RS06915, BN1071_RS01430, BN1071_RS03775, BN1071_RS00700, BN1071_RS00680, BN1071_RS01150, BN1071_RS07695